# Cardiolipin Biosynthesis CL(a-13:0/18:2(9Z,11Z)/i-16:0/a-15:0) (SMP0043503, PW044407)

Organism: Homo sapiens
Category: Disease

## Summary
Cardiolipin (CL) is an important component of the inner mitochondrial membrane where it constitutes about 20% of the total lipid composition. It is essential for the optimal function of numerous enzymes that are involved in mitochondrial energy metabolism. (Wikipedia) Cardiolipin biosynthesis occurs mainly in the mitochondria, but there also exists an alternative synthesis route for CDP-diacylglycerol that takes place in the endoplasmic reticulum. This second route may supplement this pathway. All membrane-localized enzymes are coloured dark green in the image. First, dihydroxyacetone phosphate (or glycerone phosphate) from glycolysis is used by the cytosolic enzyme glycerol-3-phosphate dehydrogenase [NAD(+)] to synthesize sn-glycerol 3-phosphate. Second, the mitochondrial outer membrane enzyme glycerol-3-phosphate acyltransferase esterifies an acyl-group to the sn-1 position of sn-glycerol 3-phosphate to form 1-acyl-sn-glycerol 3-phosphate (lysophosphatidic acid or LPA). Third, the enzyme 1-acyl-sn-glycerol-3-phosphate acyltransferase converts LPA into phosphatidic acid (PA or 1,2-diacyl-sn-glycerol 3-phosphate) by esterifying an acyl-group to the sn-2 position of the glycerol backbone. PA is then transferred to the inner mitochondrial membrane to continue cardiolipin synthesis. Fourth, magnesium-dependent phosphatidate cytidylyltransferase catalyzes the conversion of PA into CDP-diacylglycerol. Fifth, CDP-diacylglycerol--glycerol-3-phosphate 3-phosphatidyltransferase synthesizes phosphatidylglycerophosphate (PGP). Sixth, phosphatidylglycerophosphatase and protein-tyrosine phosphatase dephosphorylates PGP to form phosphatidylglycerol (PG). Last, cardiolipin synthase catalyzes the synthesis of cardiolipin by transferring a phosphatidyl group from a second CDP-diacylglycerol to PG. It requires a divalent metal cation cofactor. Newly synthesized cardiolipins undergo remodeling, a process carried out by the enzyme tafazzin. A mutated tafazzin gene disrupts this post-synthetic remodeling and causes Barth syndrome (BTHS), an X-linked human disease (PMID: 16973164). BTHS patients seem to lack acyl specificity and consequently, many potential cardiolipin species can exist (PMID: 16226238).

## Reactions and transport
1. NADH + Dihydroxyacetone phosphate + Hydrogen Ion => NAD + Glycerol 3-phosphate; enzyme: Glycerol-3-phosphate dehydrogenase [NAD(+)], cytoplasmic (GPD1)
2. Anteisotridecanoyl-CoA + Glycerol 3-phosphate => Coenzyme A + LPA(a-13:0/0:0); enzyme: Glycerol-3-phosphate acyltransferase 1, mitochondrial (GPAM)
3. LPA(a-13:0/0:0) + (9Z,11Z)-Octadecadienoyl-CoA => Coenzyme A + PA(a-13:0/18:2(9Z,11Z)); enzyme: 1-acyl-sn-glycerol-3-phosphate acyltransferase epsilon (AGPAT5)
4. Cytidine triphosphate + PA(a-13:0/18:2(9Z,11Z)) => CDP-DG(a-13:0/18:2(9Z,11Z)) + Pyrophosphate; enzyme: Phosphatidate cytidylyltransferase 2 (CDS2); EC 2.7.7.41
5. CDP-DG(a-13:0/18:2(9Z,11Z)) + Glycerol 3-phosphate => Cytidine monophosphate + PGP(a-13:0/18:2(9Z,11Z)); enzyme: CDP-diacylglycerol--glycerol-3-phosphate 3-phosphatidyltransferase, mitochondrial (PGS1); EC 2.7.8.5
6. Water + PGP(a-13:0/18:2(9Z,11Z)) => PG(a-13:0/18:2(9Z,11Z)) + Phosphate; enzyme: Phosphatidylglycerophosphatase and protein-tyrosine phosphatase 1 (PTPMT1)
7. PG(a-13:0/18:2(9Z,11Z)) + CDP-DG(i-16:0/a-15:0) => Cytidine monophosphate + CL(a-13:0/18:2(9Z,11Z)/i-16:0/a-15:0); enzyme: Cardiolipin synthase (CRLS1)

## Linked pathways
Glycolysis via Dihydroxyacetone phosphate

## Proteins
Phosphatidate cytidylyltransferase 2 (CDS2, O95674); Cardiolipin synthase (CRLS1, Q9UJA2); CDP-diacylglycerol--glycerol-3-phosphate 3-phosphatidyltransferase, mitochondrial (PGS1, Q32NB8); Glycerol-3-phosphate acyltransferase 1, mitochondrial (GPAM, Q9HCL2); Glycerol-3-phosphate dehydrogenase [NAD(+)], cytoplasmic (GPD1, P21695); Phosphatidylglycerophosphatase and protein-tyrosine phosphatase 1 (PTPMT1, Q8WUK0); 1-acyl-sn-glycerol-3-phosphate acyltransferase epsilon (AGPAT5, Q9NUQ2)

## Metabolites
(9Z,11Z)-Octadecadienoyl-CoA; Anteisotridecanoyl-CoA; CDP-DG(a-13:0/18:2(9Z,11Z)); CDP-DG(i-16:0/a-15:0); CL(a-13:0/18:2(9Z,11Z)/i-16:0/a-15:0); Coenzyme A; Cytidine monophosphate; Cytidine triphosphate; Dihydroxyacetone phosphate; Glycerol 3-phosphate; Hydrogen Ion; LPA(a-13:0/0:0); NAD; NADH; PA(a-13:0/18:2(9Z,11Z)); PG(a-13:0/18:2(9Z,11Z)); PGP(a-13:0/18:2(9Z,11Z)); Phosphate; Pyrophosphate; Water

## References
PMID 16678169, PMID 21173190, PMID 22409430, PMID 18238778, PMID 16460752, PMID 24549054, PMID 7772607, PMID 14702039, PMID 17974005